One subsystem of 1720294.6 (emmamglass/ProbioticsAndWomensHealth), a genome-scale metabolic model of Eisenbergiella massiliensis: 4 reactions and 6 genes.
The model file names no subsystems; reactions are grouped by the subsystem or pathway that their identifiers have in BiGG, VMH, KEGG or MetaCyc, so a group may be only a fragment of its pathway.
Gene identifiers with a prefix, such as csc:Csac_0395, appear to be sequence matches in KEGG and can belong to other species.

1. 2-phenyl-1,3-propanediol monocarbamate:NAD+ oxidoreductase, EC 1.1.1.1
   2-Phenyl-1,3-propanediol monocarbamate + NAD <=> 3-Carbamoyl-2-phenylpropionaldehyde + NADH + H+  (cytosol)
   Genes: csc:Csac_0395 or llw:kw2_1503 or bfr:BF1290 or rrs:RoseRS_3921 or fsu:Fisuc_1458

2. 4-hydroxy-5-phenyltetrahydro-1,3-oxazin-2-one:NAD+ oxidoreductase, EC 1.1.1.1
   4-Hydroxy-5-phenyltetrahydro-1,3-oxazin-2-one + NAD => 5-Phenyl-1,3-oxazinane-2,4-dione + NADH + H+  (cytosol)
   Genes: csc:Csac_0395 or llw:kw2_1503 or bfr:BF1290 or rrs:RoseRS_3921 or fsu:Fisuc_1458

3. alcophosphamide:NAD+ oxidoreductase, EC 1.1.1.1
   Aldophosphamide + NADH + H+ <=> Alcophosphamide + NAD  (cytosol)
   Genes: csc:Csac_0395 or llw:kw2_1503 or bfr:BF1290 or rrs:RoseRS_3921 or fsu:Fisuc_1458

4. 4-Glutathionyl Cyclophosphamide Hydrolase, EC 2.5.1.18
   GSH + Aldophosphamide <=> 4-Glutathionyl cyclophosphamide + H2O  (cytosol)
   Genes: rbd:ALSL_1589

Subsystem: Drug metabolism - cytochrome P450